UDP-N-acetylmuramoyl-pentapeptide biosynthesis I (meso-diaminopimelate containing) in an organism or community that the file does not name
Subsystem of ec042 (PaulineGHG/aucomana), a genome-scale metabolic model of an organism or community that the file does not name. It holds 8 reactions and 9 genes.

reaction | equation | compartment | EC | gene rule | PMID
DALADALALIG-RXN: D-alanine:D-alanine ligase A | 2 D-alanine + ATP => H+ + D-alanyl-D-alanine + phosphate + ADP | cytosol | - | (EC042_0093) or (EC042_0413) | -
UDP-NACMURALGLDAPAALIG-RXN: UDP-N-acetylmuramoyl-L-alanyl-D-glutamyl-meso-2,6-diaminopimelate ligase | UDP-N-acetyl-α-D-muramoyl-L-alanyl-γ-D-glutamyl-meso-2,6-diaminopimelate + ATP + D-alanyl-D-alanine => phosphate + ADP + H+ + UDP-N-acetyl-α-D-muramoyl-L-alanyl-γ-D-glutamyl-meso-2,6-diaminopimeloyl-D-alanyl-D-alanine | cytosol | - | EC042_0087 | -
GLUTRACE-RXN: glutamate racemase | L-glutamate <=> D-glutamate | cytosol | - | EC042_4342 | -
UDP-NACMURALA-GLU-LIG-RXN: UDP-N-acetylmuramoylalanine--D-glutamate ligase | UDP-N-acetyl-α-D-muramoyl-L-alanine + ATP + D-glutamate => UDP-N-acetyl-α-D-muramoyl-L-alanyl-D-glutamate + phosphate + ADP + H+ | cytosol | - | EC042_0089 | -
UDP-NACMURALGLDAPLIG-RXN: UDP-N-acetylmuramoylalanyl-D-glutamate--2,6-dia minopimelate ligase | UDP-N-acetyl-α-D-muramoyl-L-alanyl-D-glutamate + ATP + meso-diaminopimelate => UDP-N-acetyl-α-D-muramoyl-L-alanyl-γ-D-glutamyl-meso-2,6-diaminopimelate + phosphate + ADP + H+ | cytosol | - | EC042_0086 | -
UDPNACETYLGLUCOSAMENOLPYRTRANS-RXN: UDP-N-acetylglucosamine L-carboxyvinyltransferase | phosphoenolpyruvate + UDP-N-acetyl-α-D-glucosamine => UDP-N-acetyl-α-D-glucosamine-enolpyruvate + phosphate | cytosol | - | EC042_3479 | -
UDPNACETYLMURAMATEDEHYDROG-RXN: UDP-N-acetylenolpyruvoylglucosamine reductase | NADPH + UDP-N-acetyl-α-D-glucosamine-enolpyruvate + H+ => NADP+ + UDP-N-acetyl-α-D-muramate | cytosol | - | EC042_4344 | -
UDP-NACMUR-ALA-LIG-RXN: UDP-N-acetylmuramate:alanine ligase | L-alanine + ATP + UDP-N-acetyl-α-D-muramate => H+ + UDP-N-acetyl-α-D-muramoyl-L-alanine + phosphate + ADP | cytosol | - | EC042_0092 | -

Genes: EC042_0093, EC042_0413, EC042_4342, EC042_0092, EC042_0089, EC042_0087, EC042_0086, EC042_3479, EC042_4344